One subsystem of GCA_000165735.1 (dienerlab/2026_strain_course), a genome-scale metabolic model of an organism or community that the file does not name: 4 reactions and 2 genes.

1. UDP-N-acetyl-D-glucosamine 2-epimerase, EC 5.1.3.14
   H2O + UDP-N-acetylglucosamine -> UDP + N-Acetyl-D-mannosamine  (cytosol)

2. UDP-N-acetyl-D-glucosamine 2-epimerase, EC 5.1.3.14
   UDP-N-acetylglucosamine <-> UDP-N-acetyl-D-mannosamine  (cytosol)
   Genes: GL538208_1_694

3. N-acetyl-D-mannosamine N-acetylmannosaminohydrolase, EC 5.1.3.14
   H2O + UDP-N-acetyl-D-mannosamine -> UDP + N-Acetyl-D-mannosamine  (cytosol)
   Genes: GL538208_1_694

4. UDP-N-acetyl-D-glucosamine:undecaprenyl-phosphate N-acetyl-D-glucosamine phosphotransferase, EC 2.7.8.33
   UDP-N-acetylglucosamine + Undecaprenylphosphate <-> UMP + Undecaprenyl diphospho N-acetyl-glucosamine  (cytosol)
   Genes: GL538208_1_695

Subsystem: Salmonella enterica serotype O:54 O antigen biosynthesis